One subsystem of Clostridium_sp__L2-50_fna_assembly_RAST_fbamodel_SEED_model (hzauzqy/Exogenous-Nutrients), a genome-scale metabolic model of an organism or community that the file does not name: 10 reactions and 9 genes.
The model file names no subsystems; reactions are grouped by the subsystem or pathway that their identifiers have in BiGG, VMH, KEGG or MetaCyc, so a group may be only a fragment of its pathway.

reaction | equation | compartment | EC | gene rule | PMID
ATP:4-amino-5-hydroxymethyl-2-methylpyrimidine 5-phosphotransferase | ATP + Toxopyrimidine → H+ + ADP + 4-Amino-5-phosphomethyl-2-methylpyrimidine | cytosol_0 | 2.7.1.49 | COBRAProtein312 | -
ATP:4-amino-2-methyl-5-phosphomethylpyrimidine phosphotransferase | H+ + ATP + 4-Amino-5-phosphomethyl-2-methylpyrimidine → ADP + 4-Amino-2-methyl-5-diphosphomethylpyrimidine | cytosol_0 | 2.7.4.7 | COBRAProtein312 | -
2 methyl 4 amino 5 hydroxymethylpyrimidine diphosphate 4 methyl 5 2 phosphoethyl thiazole 2 methyl 4 aminopyridine 5 methenyltransferase | 4-Methyl-5--2-phosphoethyl-thiazole + 4-Amino-2-methyl-5-diphosphomethylpyrimidine → PPi + Thiamine phosphate | cytosol_0 | 2.5.1.3 | COBRAProtein186 | -
ATP:thiamin-phosphate phosphotransferase | H+ + ATP + Thiamine phosphate → ADP + TPP | cytosol_0 | 2.7.4.16 | COBRAProtein531 | -
thiamine phosphate diphosphorylase | 2 H+ + 4-Amino-2-methyl-5-diphosphomethylpyrimidine + 2-(2-Carboxy-4-methylthiazol-5-yl)ethyl phosphate → PPi + CO2 + Thiamine phosphate | cytosol_0 | 2.5.1.3 | COBRAProtein186 | -
thiC gene name | S-Adenosyl-L-methionine + AIR ⇌ H+ + Formate + L-Methionine + 4-Amino-5-phosphomethyl-2-methylpyrimidine + CO + 5'-Deoxyadenosine | cytosol_0 | 4.1.99.17 | COBRAProtein567 | -
ATP thiamine diphosphotransferase | ATP + Thiamin → H+ + AMP + TPP | cytosol_0 | 2.7.6.2 | COBRAProtein472 | -
1-Deoxy-D-xylulose-5-phosphate pyruvate-lyase (carboxylating) | H+ + Pyruvate + Glyceraldehyde3-phosphate → CO2 + 1-deoxy-D-xylulose5-phosphate | cytosol_0 | 2.2.1.7 | COBRAProtein519 or COBRAProtein520 | -
ATP:4-methyl-5-(2-hydroxyethyl)-thiazole 2-phosphotransferase | ATP + 4-Methyl-5--2-hydroxyethyl-thiazole → H+ + ADP + 4-Methyl-5--2-phosphoethyl-thiazole | cytosol_0 | 2.7.1.50 | COBRAProtein529 | -
2-(2-carboxy-4-methylthiazol-5-yl)ethyl phosphate isomerase | (2R,5Z)-4-methyl-5-[2-(phosphonatooxy)ethylidene]-2,5-dihydro-1,3-thiazole-2-carboxylate → 2-(2-Carboxy-4-methylthiazol-5-yl)ethyl phosphate | cytosol_0 | 5.3.99.10 | COBRAProtein575 | -

Subsystem: Thiamine metabolism